Novobiocin biosynthesis - Escherichia coli NA114 (UPEC)
KEGG pathway ena00401
Organism: Escherichia coli NA114 (UPEC) (Prokaryotes > Bacteria > Enterobacteria > Escherichia)
Projected from a reference pathway through KEGG orthologs, so not all of it need apply to this organism.
Class: Metabolism > Biosynthesis of other secondary metabolites

Reactions
  L-Tyrosine <=> 3-(4-Hydroxyphenyl)pyruvate. L-Tyrosine + 2-Oxoglutarate <=> 3-(4-Hydroxyphenyl)pyruvate + L-Glutamate (R00734, EC 2.6.1.1, 2.6.1.57, 2.6.1.9). Catalysed by aspartate aminotransferase: aspC (ECNA114_1014); histidinol-phosphate aminotransferase: hisC (ECNA114_0885); aromatic-amino-acid transaminase: ECNA114_4216.
  Prephenate => 3-(4-Hydroxyphenyl)pyruvate. Prephenate + NAD+ <=> 3-(4-Hydroxyphenyl)pyruvate + CO2 + NADH + H+ (R01728, EC 1.3.1.12). Catalysed by chorismate mutase / prephenate dehydrogenase: tyrA (ECNA114_2668).
